blankName (saracardoso/Metabolic_Models): Porphyrin metabolism
Organism: Homo sapiens
18 reactions and 18 genes.

1. MAR04657, EC 2.3.1.37
   2-amino-3-oxoadipate + H+ => 5-aminolevulinate + CO2  (mitochondria)
   Genes: ALAS1 or ALAS2 or CPNE7
   Evidence: PMID 7592562
   KEGG R02270

2. MAR04744, EC 4.2.1.24
   2 5-aminolevulinate => H+ + 2 H2O + porphobilinogen  (cytosol)
   Genes: ALAD
   Evidence: PMID 15144063, 2394940
   Rhea 24065, 24064; KEGG R00036; MetaNetX MNXR103095

3. MAR04746, EC 2.5.1.61
   H2O + 4 porphobilinogen => 4 H+ + hydroxymethylbilane + 4 NH3  (cytosol)
   Genes: HMBS
   Evidence: PMID 1418238
   Rhea 13186, 13185; KEGG R00084; MetaNetX MNXR100658

4. MAR04748, EC 4.2.1.75
   hydroxymethylbilane => H2O + uroporphyrinogen III  (cytosol)
   Genes: UROS
   Evidence: PMID 3138984, 6466301, 7092213
   Rhea 18966, 18965; KEGG R03165; MetaNetX MNXR105139

5. MAR04750, EC 4.1.1.37
   4 H+ + uroporphyrinogen III => 4 CO2 + coproporphyrinogen III  (cytosol)
   Genes: UROD
   Rhea 19866, 19865; KEGG R03197; MetaNetX MNXR105140 Closed in the default model.

6. MAR04752, EC 1.3.3.3
   coproporphyrinogen III + 2 H+ + O2 => 2 CO2 + 2 H2O + protoporphyrinogen IX  (cytosol)
   Genes: CPOX
   Evidence: PMID 11248690, 16176984, 16239244
   Rhea 18258, 18257; KEGG R03220; MetaNetX MNXR96880

7. MAR04757, EC 1.3.3.4
   3 O2 + protoporphyrinogen IX => 3 H2O2 + protoporphyrin  (cytosol)
   Genes: PPOX
   KEGG R03222; MetaNetX MNXR103128

8. MAR04770
   coproporphyrin III + 6 H+ <=> coproporphyrinogen III  (cytosol)
   Evidence: PMID 11281297

9. MAR04769
   6 H+ + uroporphyrin I <=> uroporphyrinogen III  (cytosol)
   Evidence: PMID 11281297

10. MAR04771
   H2O + uroporphyrinogen I <=> hydroxymethylbilane  (cytosol)
   KEGG R03166; MetaNetX MNXR105136

11. MAR04755, EC 1.3.3.4
   3 O2 + protoporphyrinogen IX => 3 H2O2 + protoporphyrin  (mitochondria)
   Genes: PPOX
   Evidence: PMID 14535846, 16621625, 9578577
   KEGG R03222; MetaNetX MNXR103128, MNXR103132

12. MAR04758, EC 4.99.1.1
   Fe2+ [mitochondria] + protoporphyrin [mitochondria] => 2 H+ [cytosol] + heme [mitochondria]
   Genes: FECH
   Evidence: PMID 11175906, 11215517, 11853551, 11947230, 1624416, 182145, 2310748, 3196293, 3702737, 406931, 6425295, 7309736, 8818224, 9712849, 9808757
   Rhea 22586, 22584; KEGG R00310; MetaNetX MNXR99471 Closed in the default model.

13. MAR04764, EC 1.3.1.24
   biliverdin + H+ + NADH => bilirubin + NAD+  (cytosol)
   Genes: BLVRB or BLVRA
   KEGG R02391; MetaNetX MNXR96260

14. MAR04772, EC 4.1.1.37
   4 H+ + uroporphyrinogen I => 4 CO2 + coproporphyrinogen I  (cytosol)
   Genes: UROD
   Evidence: PMID 17360334
   Rhea 31240, 31239; KEGG R04972; MetaNetX MNXR105141, MNXR105381

15. MAR04773
   coproporphyrin I + 6 H+ <=> coproporphyrinogen I  (cytosol)
   Evidence: PMID 11281297
   MetaNetX MNXR103784

16. MAR08634, EC 1.5.1.30, 1.3.1.24
   biliverdin + H+ + NADPH => bilirubin + NADP+  (cytosol)
   Genes: BLVRB or BLVRA
   KEGG R02393; MetaNetX MNXR96259

17. MAR03991, EC 1.16.3.1
   4 Fe2+ + 4 H+ + O2 => 4 Fe3+ + 2 H2O  (extracellular)
   Genes: CP or HPS3 or FXN or FTH1 or FTMT
   Evidence: PMID 16405854, 2154449, 9162052, 9722559
   KEGG R00078; MetaNetX MNXR99561

18. MAR06395, EC 1.-.-.-
   ascorbate + 2 Fe3+ => dehydroascorbic acid + 2 Fe2+ + 2 H+  (extracellular)
   Genes: CYBRD1
   MetaNetX MNXR99523 Closed in the default model.

Genes: CP, HPS3, FXN, FTH1, FTMT, ALAS1, ALAS2, CPNE7, ALAD, HMBS, UROS, UROD, CPOX, PPOX, FECH, BLVRB, BLVRA, CYBRD1